One subsystem of AGORA2 Salmonella enterica subsp enterica serovar Enteritidis str 20037, a genome-scale metabolic model of Salmonella enterica subsp enterica serovar Enteritidis str 20037, version 2.01: 5 reactions and 5 genes.

reaction | equation | compartment | EC | gene rule | PMID
6-phospho-3-hexuloisomerase | D-arabino-6-Phospho-hex-3-ulose <=> D-Fructose 6-phosphate | cytosol | 5.3.1.27 | WP_001149563.1 or SE20037_RS42550 | -
alpha,beta-Dihydroxyethyl-TPP:formaldehyde glycolaldehydetransferase | alpha,beta-Dihydroxyethyl-ThDP + formaldehyde <=> glycerone + proton + Thiamine diphosphate | cytosol | - | WP_000006777.1 | -
D-Xylulose-5-phosphate:formaldehyde glycolaldehydetransferase | formaldehyde + D-xylulose 5-phosphate(2-) <=> glycerone + Glyceraldehyde 3-phosphate | cytosol | - | WP_000006777.1 | -
formaldehyde dehydrogenase | hydroxymethylglutathione + Nicotinamide adenine dinucleotide <=> S-formylglutathionate(1-) + proton + Nicotinamide adenine dinucleotide - reduced | cytosol | 1.1.1, 1.1.1.284 | SE20037_RS30425 | -
S-(hydroxymethyl)glutathione:NADP+ oxidoreductase | S-(hydroxymethyl)glutathione(1-) + Nicotinamide adenine dinucleotide phosphate <=> S-formylglutathionate(1-) + proton + Nicotinamide adenine dinucleotide phosphate - reduced | cytosol | 1.1.1.284 | WP_000646124.1 or SE20037_RS30425 | -

Genes: WP_001149563.1, SE20037_RS42550, WP_000006777.1, SE20037_RS30425, WP_000646124.1

Subsystem: Methane metabolism